Phosphatidylethanolamine Biosynthesis PE(22:2(13Z,16Z)/22:5(4Z,7Z,10Z,13Z,16Z)) (SMP0015717, PW016589)

Organism: Homo sapiens
Category: Metabolite Pathway / Metabolic

Summary
Phosphatidylethanolamines (PE) are a class of phospholipids that incorporate a phosphoric acid headgroup into a diacylglycerol backbone. They are the second most abundant phospholipid in eukaryotic cell membranes, and contrary to phosphatidylcholine, it is concentrated with phosphatidylserine in the cell membrane's inner leaflet. In Homo sapiens, there exist two phosphatidylethanolamine biosynthesis pathways. In the visualization, all enzymes that are dark green in colour are membrane-localized. The first pathway synthesizes phosphatidylethanolamine from ethanolamine via the Kennedy pathway. First, the cytosol-localized enzyme choline/ethanolamine kinase catalyzes the conversion of choline into phosphocholine. Second, choline-phosphate cytidylyltransferase, localized to the endoplasmic reticulum membrane, catalyzes the conversion of phosphocholine to CDP-choline. Last, choline/ethanolaminephosphotransferase catalyzes phosphatidylcholine biosynthesis from CDP-choline. It requires either magnesium or manganese ions as cofactors. Phosphatidylethanolamine is also synthesized from phosphatidylserine at the mitochondrial inner membrane by phosphatidylserine decarboxylase. Phosphatidylserine, itself, is synthesized using a base-exchange reaction with phosphatidylcholine. This reaction is catalyzed by phosphatidylserine synthase which is located in the endoplasmic reticulum membrane.

Proteins
Phosphatidylserine synthase 1 (PTDSS1, P48651); Phosphatidylserine decarboxylase proenzyme (PISD, Q9UG56); Ethanolamine-phosphate cytidylyltransferase (PCYT2, Q99447); Choline/ethanolaminephosphotransferase 1 (CEPT1, Q9Y6K0); Choline kinase alpha (CHKA, P35790)

Metabolites
Adenosine diphosphate; Adenosine triphosphate; CDP-Ethanolamine; Carbon dioxide; Choline; Cytidine monophosphate; Cytidine triphosphate; DG(22:2(13Z,16Z)/22:5(4Z,7Z,10Z,13Z,16Z)/0:0); Ethanolamine; Hydrogen Ion; L-Serine; O-Phosphoethanolamine; PC(22:2(13Z,16Z)/22:5(4Z,7Z,10Z,13Z,16Z)); PE(22:2(13Z,16Z)/22:5(4Z,7Z,10Z,13Z,16Z)); PS(22:2(13Z,16Z)/22:5(4Z,7Z,10Z,13Z,16Z)); Pyrophosphate

Reactions and transport
1. Ethanolamine + Adenosine triphosphate => Adenosine diphosphate + Hydrogen Ion + O-Phosphoethanolamine; enzyme: Choline kinase alpha (CHKA); EC 2.7.1.82
2. Cytidine triphosphate + O-Phosphoethanolamine => CDP-Ethanolamine + Pyrophosphate; enzyme: Ethanolamine-phosphate cytidylyltransferase (PCYT2); EC 2.7.7.14
3. CDP-Ethanolamine + DG(22:2(13Z,16Z)/22:5(4Z,7Z,10Z,13Z,16Z)/0:0) => Cytidine monophosphate + PE(22:2(13Z,16Z)/22:5(4Z,7Z,10Z,13Z,16Z)); enzyme: Choline/ethanolaminephosphotransferase 1 (CEPT1)
4. PC(22:2(13Z,16Z)/22:5(4Z,7Z,10Z,13Z,16Z)) + L-Serine => PS(22:2(13Z,16Z)/22:5(4Z,7Z,10Z,13Z,16Z)) + Choline; enzyme: Phosphatidylserine synthase 1 (PTDSS1); EC 2.7.8.-
5. PS(22:2(13Z,16Z)/22:5(4Z,7Z,10Z,13Z,16Z)) => Carbon dioxide + PE(22:2(13Z,16Z)/22:5(4Z,7Z,10Z,13Z,16Z)); enzyme: Phosphatidylserine decarboxylase proenzyme (PISD)

Linked pathways
Phosphatidylcholine Biosynthesis via PC(22:2(13Z,16Z)/22:5(4Z,7Z,10Z,13Z,16Z))

References
PMID 22791820, PMID 10893425, PMID 19915674, PMID 1618328, PMID 16554811, PMID 15489334, PMID 9083101, PMID 14702039